iSlop (maureencarey/paradigm): Inositol phosphate metabolism
Organism: an organism or community that the file does not name
3 reactions and 7 genes.
The model file names no subsystems; reactions are grouped by the subsystem or pathway that their identifiers have in BiGG, VMH, KEGG or MetaCyc, so a group may be only a fragment of its pathway.

1. Phosphatidylinositol 3-phosphate 5-kinase (PI3P5K_cho), EC 2.7.1.150
   ATP + 1-phosphatidyl-1D-myo-inositol 3-phosphate(3-) → ADP + H+ + 1-phosphatidyl-1D-myo-inositol 3,5-bisphosphate(5-)  (cytoplasm)
   Genes: SLOPH_2418 or SLOPH_1926 or SLOPH_2334 or SLOPH_1924
   Rhea 13612, 13609; KEGG R05802; MetaNetX MNXR102711

2. Phosphatidylinositol-3,4,5-trisphosphate 3-phosphatase (PI345P3P_cho), EC 3.1.3.67
   H2O + 1-phosphatidyl-1D-myo-inositol 3,4,5-trisphosphate(7-) → Phosphatidylinositol 4,5-bisphosphate + Phosphate  (cytoplasm)
   Genes: SLOPH_373
   Rhea 25018, 25019; KEGG R04513; MetaNetX MNXR102677

3. Phosphatidylinositol-4,5-bisphosphate 5-phosphatase (PI45P5P_cho), EC 3.1.3.36
   H2O + Phosphatidylinositol 4,5-bisphosphate → 1-phosphatidyl-1D-myo-inositol 4-phosphate(3-) + Phosphate  (cytoplasm)
   Genes: SLOPH_2248 or SLOPH_1231
   Rhea 22767, 22764; KEGG R04404; MetaNetX MNXR102726

Genes: SLOPH_2418, SLOPH_1926, SLOPH_2334, SLOPH_1924, SLOPH_2248, SLOPH_1231, SLOPH_373